Model Exported from COBRA Toolbox (emilpaulitz/PCM): MetaCyc:L-tryptophan biosynthesis
Organism: Arabidopsis thaliana
6 reactions and 11 genes.

reaction | equation | compartment | EC | gene rule | PMID
R00986: Chorismate pyruvate-lyase (amino-accepting) | Glutamine + Chorismate → Pyruvate + Glutamate + H+, proton + Anthranilate | chloroplast | 4.1.3.27 | (AT1G24807 and ASA2 and AT3G55870 and (lcl_NC_062968.1_prot_XP_047976789.1_1849 or lcl_NC_062968.1_prot_XP_047983345.1_894)) or (lcl_NC_062968.1_prot_XP_047976789.1_1849 and ASA2 and AT3G55870 and (lcl_NC_062968.1_prot_XP_047976789.1_1849 or lcl_NC_062968.1_prot_XP_047983345.1_894)) or (ASB1 and ASA2 and AT3G55870 and (lcl_NC_062968.1_prot_XP_047976789.1_1849 or lcl_NC_062968.1_prot_XP_047983345.1_894)) or (AT1G24807 and ASA2 and ASA1 and (lcl_NC_062968.1_prot_XP_047976789.1_1849 or lcl_NC_062968.1_prot_XP_047983345.1_894)) or (lcl_NC_062968.1_prot_XP_047976789.1_1849 and ASA2 and ASA1 and (lcl_NC_062968.1_prot_XP_047976789.1_1849 or lcl_NC_062968.1_prot_XP_047983345.1_894)) or (ASB1 and ASA2 and ASA1 and (lcl_NC_062968.1_prot_XP_047976789.1_1849 or lcl_NC_062968.1_prot_XP_047983345.1_894)) | -
R02340: (1S,2R)-1-C-(indol-3-yl)glycerol 3-phosphate D-glyceraldehyde-3-phosphate-lyase | Indoleglycerol phosphate ⇌ 2 H+, proton + Glyceraldehyde 3-phosphate + Indole | chloroplast | 4.2.1.20, 4.1.2.8 | (TSA1 and lcl_NC_062970.1_prot_XP_047949971.1_4204) or (TSA1 and lcl_NC_062970.1_prot_XP_047949971.1_4204) | -
R03509: N-(5-Phospho-beta-D-ribosyl)anthranilate ketol-isomerase | 3 H+, proton + N-(5-Phospho-D-ribosyl)anthranilate → 1-(2-Carboxyphenylamino)-1-deoxy-D-ribulose 5-phosphate | chloroplast | 5.3.1.24 | LOC125201734 | -
R03508: 1-(2-Carboxyphenylamino)-1-deoxy-D-ribulose-5-phosphate carboxy-lyase(cyclizing) | 1-(2-Carboxyphenylamino)-1-deoxy-D-ribulose 5-phosphate → H2O, water + CO2, carbon dioxide + Indoleglycerol phosphate | chloroplast | 4.1.1.48 | LOC125201459 | -
R00674: L-serine hydro-lyase (adding indole; L-tryptophan-forming) | Serine + Indole → H2O, water + L-Tryptophan | chloroplast | 4.2.1.20 | (TSA1 and lcl_NC_062970.1_prot_XP_047949971.1_4204) or (TSA1 and lcl_NC_062970.1_prot_XP_047949971.1_4204) | -
R01073: N-(5-Phospho-D-ribosyl)anthranilate:pyrophosphate phosphoribosyl-transferase | Diphosphate, Pyrophosphate + N-(5-Phospho-D-ribosyl)anthranilate ⇌ Anthranilate + 5-Phosphoribosyl 1-pyrophosphate | chloroplast | 2.4.2.18 | - | -